Folate biosynthesis in Spirochaeta thermophila (strain ATCC 49972 / DSM 6192 / RI 19.B1)
Subsystem of Path2Models BMID000000140398, a genome-scale metabolic model of Spirochaeta thermophila (strain ATCC 49972 / DSM 6192 / RI 19.B1). It holds 13 reactions and 10 genes.
The model assigns no subsystems; reactions are grouped by the KEGG pathway of their KEGG reaction, so a group may be only a fragment of its pathway. Arrows are two-way because the pipeline did not curate directions.

1. chorismate:L-glutamine aminotransferase, EC 2.6.1.85
   chorismate(2-) + L-glutamine zwitterion <=> 4-amino-4-deoxychorismate(1-) + L-glutamate  (intracellular)
   Genes: STHERM_c14290 or MetaCyc_GI3Y_1711_MONOMER

2. 4-amino-4-deoxychorismate pyruvate-lyase, EC 4.1.3.38
   H(+) + pyruvate + 4-aminobenzoate <=> 4-amino-4-deoxychorismate(1-)  (intracellular)
   Genes: STHERM_c14290

3. Tetrahydrofolyl-[Glu](n):L-glutamate gamma-ligase (ADP-forming), EC 6.3.2.17
   Tetrahydrofolyl-[Glu](n) + ATP + L-glutamate <=> Tetrahydrofolyl-[Glu](n) + ADP + phosphate  (intracellular)
   Genes: STHERM_c03390

4. Tetrahydrofolate:L-glutamate gamma-ligase (ADP-forming), EC 6.3.2.17
   ATP + (6S)-5,6,7,8-tetrahydrofolate + L-glutamate <=> a tetrahydrofolate-glutamate + ADP + phosphate  (intracellular)
   Genes: STHERM_c03390

5. 7,8-dihydropteroate:L-glutamate ligase (ADP-forming), EC 6.3.2.12, 6.3.2.17
   H(+) + dihydrofolate(2-) + ADP + phosphate <=> ATP + L-glutamate + 7,8-dihydropteroate  (intracellular)
   Genes: STHERM_c03390 or MetaCyc_GI3Y_339_MONOMER

6. 2-amino-4-hydroxy-6-hydroxymethyl-7,8-dihydropteridine-diphosphate:4-aminobenzoate 2-amino-4-hydroxydihydropteridine-6-methenyltransferase, EC 2.5.1.15
   2-Amino-4-hydroxy-6-hydroxymethyl-7,8-dihydropteridine diphosphate + 4-aminobenzoate <=> diphosphate(3-) + 7,8-dihydropteroate  (intracellular)
   Genes: STHERM_c18380 or MetaCyc_GI3Y_1837_MONOMER

7. 2-amino-4-hydroxy-6-hydroxymethyl-7,8-dihydropteridine:4-aminobenzoate 2-amino-4-hydroxydihydropteridine-6-methenyltransferase, EC 2.5.1.15
   H2O + 7,8-dihydropteroate <=> 4-aminobenzoate + 2-amino-6-(hydroxymethyl)-7,8-dihydropteridin-4-ol  (intracellular)
   Genes: STHERM_c18380

8. ATP:2-amino-4-hydroxy-6-hydroxymethyl-7,8-dihydropteridine 6'-pyrophosphotransferase, EC 2.7.6.3
   H(+) + 2-Amino-4-hydroxy-6-hydroxymethyl-7,8-dihydropteridine diphosphate + AMP <=> ATP + 2-amino-6-(hydroxymethyl)-7,8-dihydropteridin-4-ol  (intracellular)
   Genes: STHERM_c11010

9. 7-aminomethyl-7-carbaguanine:NADP+ oxidoreductase, EC 1.7.1.13
   3 H(+) + 7-cyano-7-deazaguanine + 2 NADPH <=> 7-ammoniomethyl-7-deazaguanine + 2 NADP(+)  (intracellular)

10. 5,6,7,8-tetrahydrofolate:NADP+ oxidoreductase, EC 1.5.1.3
   H(+) + dihydrofolate(2-) + NADPH <=> NADP(+) + (6S)-5,6,7,8-tetrahydrofolate  (intracellular)

11. 2-Amino-4-hydroxy-6-(erythro-1,2,3-trihydroxypropyl) dihydropteridine triphosphate phosphohydrolase (alkaline optimum), EC 3.1.3.1
   3 H2O + 7,8-dihydroneopterin 3'-triphosphate(4-) <=> 2 H(+) + 3 phosphate + 7,8-dihydroneopterin  (intracellular)
   Genes: STHERM_c12290

12. 2-amino-4-hydroxy-6-(erythro-1,2,3-trihydroxypropyl) dihydropteridine triphosphate lyase, EC 4.2.3.12
   H(+) + triphosphate(4-) + 6-pyruvoyl-5,6,7,8-tetrahydropterin <=> H(+) + 7,8-dihydroneopterin 3'-triphosphate(4-)  (intracellular)
   Genes: STHERM_c17560 or MetaCyc_GI3Y_1754_MONOMER

13. 7,8-dihydroneopterin 3'-triphosphate acetaldehyde-lyase (6-carboxy-5,6,7,8-tetrahydropterin and triphosphate-forming), EC 4.1.2.50
   H(+) + H2O + 7,8-dihydroneopterin 3'-triphosphate(4-) <=> 2 H(+) + 6-carboxy-5,6,7,8-tetrahydropterin + triphosphate(4-) + acetaldehyde  (intracellular)
   Genes: STHERM_c17560

Genes: STHERM_c14290, MetaCyc_GI3Y_1711_MONOMER, STHERM_c03390, MetaCyc_GI3Y_339_MONOMER, STHERM_c18380, MetaCyc_GI3Y_1837_MONOMER, STHERM_c11010, STHERM_c12290, STHERM_c17560, MetaCyc_GI3Y_1754_MONOMER